AGORA2 Escherichia coli 900105 10e: Pyrimidine synthesis
Organism: Escherichia coli 900105 10e
23 reactions and 21 genes.

reaction | equation | compartment | EC | gene rule | PMID
Carbamoyl-Phosphate Synthase (Glutamine-Hydrolysing) | 2 ATP + L-glutamine + Water + Bicarbonate → 2 ADP + Carbamoyl phosphate + L-glutamate + 2 proton + hydrogenphosphate | cytosol | 6.3.5.5 | 869695.4.1106_4.peg or 869695.4.1107_1.peg | -
aspartate carbamoyltransferase | L-aspartate + Carbamoyl phosphate → N-Carbamoyl-L-aspartate + proton + hydrogenphosphate | cytosol | 2.1.3.2 | 869695.4.3563_5.peg | -
Dihydroorotase | (S)-dihydroorotate + Water ⇌ N-Carbamoyl-L-aspartate + proton | cytosol | 3.5.2.3 | 869695.4.4764_6.peg | -
CTP Synthase (Glutamine) | ATP + L-glutamine + Water + UTP → ADP + CTP + L-glutamate + 2 proton + hydrogenphosphate | cytosol | 6.3.4.2 | 869695.4.2926_19.peg | -
dihydoorotic acid dehydrogenase (quinone8) | (S)-dihydroorotate + Ubiquinone-8 → Orotate + Ubiquinol-8 | cytosol | 1.3.5.2 | 869695.4.839_12.peg | -
Orotidine-5-phosphate pyrophosphate phosphoribosyltransferase | Orotate + 5-Phospho-alpha-D-ribose 1-diphosphate → Orotidine 5-phosphate + Diphosphate | cytosol | 2.4.2.10 | 869695.4.1724_13.peg | -
Orotidine-5-Phosphate Decarboxylase | proton + Orotidine 5-phosphate → Carbon dioxide + UMP | cytosol | 4.1.1.23 | 869695.4.3420_14.peg | -
dihydroorotic acid (menaquinone-8) | (S)-dihydroorotate + Menaquinone 8 → Menaquinol 8 + Orotate | cytosol | 1.3.5.2 | 869695.4.839_12.peg | -
Uridine Kinase (ATP:Uridine) | ATP + Uridine → ADP + proton + UMP | cytosol | 2.7.1.213, 2.7.1.48 | EC900105_RS07225 or WP_001295424.1 or (WP_000808376.1 or EC900105_RS12805) | -
cytidine kinase (dCTP:Cytidine) | Cytidine + dCTP → CMP + dCDP + proton | cytosol | 2.7.1.48 | EC900105_RS07225 or (EC900105_RS12805 or WP_000808376.1) | -
cytidine kinase (dUTP:Cytidine) | Cytidine + dUTP → CMP + dUDP + proton | cytosol | 2.7.1.48 | EC900105_RS07225 or (EC900105_RS12805 or WP_000808376.1) | -
cytidine kinase (dATP:Cytidine) | Cytidine + dATP → CMP + dADP + proton | cytosol | 2.7.1.48 | EC900105_RS07225 or (EC900105_RS12805 or WP_000808376.1) | -
cytidine kinase (dGTP:Cytidine) | Cytidine + dGTP → CMP + dGDP + proton | cytosol | 2.7.1.48 | EC900105_RS07225 or (EC900105_RS12805 or WP_000808376.1) | -
cytidine kinase (dTTP:Cytidine) | Cytidine + dTTP → CMP + dTDP + proton | cytosol | 2.7.1.48 | EC900105_RS07225 or (EC900105_RS12805 or WP_000808376.1) | -
uridine kinase (GTP:Uridine) | GTP + Uridine → GDP + proton + UMP | cytosol | 2.7.1.48 | EC900105_RS07225 or WP_001295424.1 or (EC900105_RS12805 or WP_000808376.1) | -
uridine kinase (ITP:Uridine) | ITP(3-) + Uridine → proton + IDP(3-) + UMP | cytosol | 2.7.1.48 | EC900105_RS07225 or WP_001295424.1 or (WP_000808376.1 or EC900105_RS12805) | -
uridine kinase (UTP:Uridine) | Uridine + UTP → proton + UDP + UMP | cytosol | 2.7.1.48 | EC900105_RS07225 or (EC900105_RS12805 or WP_000808376.1) | -
uridine kinase (dCTP:Uridine) | dCTP + Uridine → dCDP + proton + UMP | cytosol | 2.7.1.48 | EC900105_RS07225 or (EC900105_RS12805 or WP_000808376.1) | -
uridine kinase (dUTP:Uridine) | dUTP + Uridine → dUDP + proton + UMP | cytosol | 2.7.1.48 | EC900105_RS07225 or (WP_000808376.1 or EC900105_RS12805) | -
uridine kinase (dATP:Uridine) | dATP + Uridine → dADP + proton + UMP | cytosol | 2.7.1.48 | EC900105_RS07225 or (WP_000808376.1 or EC900105_RS12805) | -
uridine kinase (dGTP:Uridine) | dGTP + Uridine → dGDP + proton + UMP | cytosol | 2.7.1.48 | EC900105_RS07225 or (EC900105_RS12805 or WP_000808376.1) | -
uridine kinase (dTTP:Uridine) | dTTP + Uridine → dTDP + proton + UMP | cytosol | 2.7.1.48 | EC900105_RS07225 or (EC900105_RS12805 or WP_000808376.1) | -
yUMP synthetase | alpha-D-Ribose 5-phosphate + uracil ⇌ Water + Pseudouridine 5-phosphate | cytosol | 4.2.1.70 | (EC900105_RS00570 and EC900105_RS14720) or (EC900105_RS02395 and (WP_000846343.1 or EC900105_RS04590) and EC900105_RS20920 and EC900105_RS07775 and EC900105_RS10615 and EC900105_RS11325) | -